Glutathione metabolism in Lactococcus lactis subsp. lactis Il1403
Subsystem of Lactococcus_lactis_subsp._lactis_Il1403_SEED_model (yw595/SEED), a genome-scale metabolic model of Lactococcus lactis subsp. lactis Il1403. It holds 3 reactions and 3 genes.
The model file names no subsystems; reactions are grouped by the subsystem or pathway that their identifiers have in BiGG, VMH, KEGG or MetaCyc, so a group may be only a fragment of its pathway.

- H2O2 + 2 GSH => 2 H2O + Oxidized glutathione in the cytosol. Glutathione:hydrogen-peroxide oxidoreductase (EC 1.11.1.9), encoded by peg.1399.
- NADP + 2 GSH <=> NADPH + H+ + Oxidized glutathione in the cytosol. glutathione:NADP+ oxidoreductase (EC 1.8.1.7), encoded by peg.866.
- NADP + Isocitrate => NADPH + CO2 + 2-Oxoglutarate in the cytosol. Isocitrate:NADP+ oxidoreductase (decarboxylating) (EC 1.1.1.42), encoded by peg.690.

Genes: peg.1399, peg.866, peg.690